Streptococcus_pyogenes_MGAS10270_SEED_model (yw595/SEED): Porphyrin and chlorophyll metabolism
Organism: Streptococcus pyogenes MGAS10270
8 reactions and 4 genes.
The model file names no subsystems; reactions are grouped by the subsystem or pathway that their identifiers have in BiGG, VMH, KEGG or MetaCyc, so a group may be only a fragment of its pathway.

1. Fe(II):oxygen oxidoreductase, EC 1.16.3.1
   O2 + 4 H+ + 4 Fe2+ <-> 2 H2O + 4 fe3  (cytosol)
   Genes: peg.1275

2. Nicotinate-nucleotide:dimethylbenzimidazole, EC 2.4.2.21
   Nicotinate ribonucleotide + Dimethylbenzimidazole <-> H+ + Niacin + alpha-Ribazole 5'-phosphate  (cytosol)
   Genes: INITIALGAPFILLING

3. alpha-ribazole 5-phosphate phosphatase, EC 3.1.3.73
   H2O + alpha-Ribazole 5'-phosphate -> Phosphate + H+ + alpha-Ribazole  (cytosol)
   Genes: INITIALGAPFILLING

4. Adenosylcobalamin 5'-phosphate synthase, EC 2.7.8.26
   alpha-Ribazole + Adenosylcobinamide-GDP <-> GMP + Calomide  (cytosol)
   Genes: INITIALGAPFILLING

5. ATP:cobinamide Cobeta-adenosyltransferase, EC 2.5.1.17
   ATP + Cobinamide <-> Triphosphate + Adenosyl cobinamide  (cytosol)
   Genes: GAPFILLING

6. Adenosyl cobinamide kinase, EC 2.7.1.156
   ATP + Adenosyl cobinamide <-> ADP + H+ + Adenosyl cobinamide phosphate  (cytosol)
   Genes: GAPFILLING

7. Adenosyl cobinamide phosphate guanyltransferase, EC 2.7.7.62
   GTP + H+ + Adenosyl cobinamide phosphate <-> PPi + Adenosylcobinamide-GDP  (cytosol)
   Genes: INITIALGAPFILLING

8. Coproporphyrinogen:oxygen oxidoreductase(decarboxylating), EC 1.3.3.3
   O2 + 2 H+ + CoproporphyrinogenIII <-> 2 H2O + 2 CO2 + ProtoporphyrinogenIX  (cytosol)
   Genes: peg.882